EMBL GEMs Enterococcus gilvus ATCC BAA 350: Central Metabolism
Organism: Enterococcus gilvus ATCC BAA 350
3 reactions and 3 genes.
The model file names no subsystems; reactions are grouped by the subsystem or pathway that their identifiers have in BiGG, VMH, KEGG or MetaCyc, so a group may be only a fragment of its pathway.

- H+ + NADPH + Succinic semialdehyde ⇌ Gamma-hydroxybutyrate + NADP+ in the cytosol. Gamma-hydroxybutyrate dehydrogenase (NADPH) (EC 1.1.1.-, 1.1.1.), encoded by WP_010781004.1.
- Myo-Inositol + NAD+ → H+ + NADH + 2-Inosose in the cytosol. Inositol 2-dehydrogenase (EC 1.1.1.18), encoded by WP_010781040.1.
- ATP + Phosphate + Pyruvate → AMP + H+ + Phosphoenolpyruvate + Diphosphate in the cytosol. Pyruvate,phosphate dikinase. (EC 2.7.9.1), encoded by WP_010778969.1.

Genes: WP_010781004.1, WP_010781040.1, WP_010778969.1